One subsystem of AGORA2 Bacillus atrophaeus 1013 2, a genome-scale metabolic model of Bacillus atrophaeus 1013 2, version 2.01: 15 reactions and 22 genes.

1. 5aizc decarboxylase, EC 4.1.1.21
   5-amino-1-(5-phospho-D-ribosyl)imidazole-4-carboxylate + proton -> 5-amino-1-(5-phospho-D-ribosyl)imidazole + Carbon dioxide  (cytosol)
   Genes: (BATR132_RS18690 and BATR132_RS18695) or BATR132_RS18695 or BATR132_RS18690

2. 5-Hydroxyisourate amidohydrolase
   5-Hydroxyisourate + Water <-> 5-Hydroxy-2-oxo-4-ureido-2,5-dihydro-1H-imidazole-5-carboxylate + proton  (cytosol)
   Genes: WP_003329021.1 or BATR132_RS12365

3. allantoinase, EC 3.5.2.5
   Allantoin + Water -> allantoate + proton  (cytosol)
   Genes: BATR132_RS09800 or WP_013390647.1

4. Allantoate amidinohydrolase, EC 3.5.3.4
   allantoate + Water <-> (-)-Ureidoglycolate + Urea  (cytosol)
   Genes: WP_003326242.1

5. 5-Nucleotidase (IMP), EC 3.1.3.5, 3.1.3.99
   Water + IMP -> Inosine + hydrogenphosphate  (cytosol)
   Genes: BATR132_RS04655 or BATR132_RS18225

6. Purine-Nucleoside Phosphorylase (Inosine), EC 2.4.2.1, 2.4.2.15
   Inosine + hydrogenphosphate <-> Hypoxanthine + alpha-D-Ribose 1-phosphate  (cytosol)
   Genes: (BATR132_RS08540 or BATR132_RS01490 or BATR132_RS08070) or (WP_003325759.1 or WP_003325570.1) or WP_003325260.1

7. Purine-Nucleoside Phosphorylase (Deoxyinosine), EC 2.4.2.1, 2.4.2.4
   Deoxyinosine + hydrogenphosphate <-> 2-Deoxy-D-ribose 1-phosphate + Hypoxanthine  (cytosol)
   Genes: (BATR132_RS08070 or BATR132_RS08540 or BATR132_RS01490) or (WP_003325759.1 or WP_003325570.1)

8. Purine-Nucleoside Phosphorylase (Deoxyadenosine), EC 2.4.2.1
   2-deoxyadenosine + hydrogenphosphate <-> 2-Deoxy-D-ribose 1-phosphate + Adenine  (cytosol)
   Genes: (BATR132_RS01490 or BATR132_RS08540 or BATR132_RS08070) or (WP_003325570.1 or WP_003325759.1)

9. Purine-Nucleoside Phosphorylase (Deoxyguanosine), EC 2.4.2.1, 2.4.2.4
   Deoxyguanosine + hydrogenphosphate <-> 2-Deoxy-D-ribose 1-phosphate + Guanine  (cytosol)
   Genes: (BATR132_RS01490 or BATR132_RS08540 or BATR132_RS08070) or (WP_003325570.1 or WP_003325759.1)

10. Guanine Deaminase, EC 3.5.4.3
   Guanine + Water + proton -> Ammonium + Xanthine  (cytosol)
   Genes: BATR132_RS11180

11. xanthine phosphoribosyltransferase, EC 2.4.2.22, 2.4.2.8
   5-Phospho-alpha-D-ribose 1-diphosphate + Xanthine -> Diphosphate + Xanthosine 5-phosphate  (cytosol)
   Genes: BATR132_RS17570 or (WP_003325677.1 or BATR132_RS02585)

12. Xanthine:NAD+ Oxidoreductase, EC 1.17.1.4
   Water + Nicotinamide adenine dinucleotide + Xanthine -> proton + Nicotinamide adenine dinucleotide - reduced + Urate  (cytosol)
   Genes: unknown genes and BATR132_RS09720

13. Urate-3-ribonucleoside:orthophosphate D-ribosyltransferase
   hydrogenphosphate + Urate-3-ribonucleoside <-> alpha-D-Ribose 1-phosphate + Urate  (cytosol)
   Genes: WP_003326239.1 or BATR132_RS07395

14. Purine nucleoside:orthophosphate ribosyltransferase
   Nebularine + hydrogenphosphate <-> Purine + alpha-D-Ribose 1-phosphate  (cytosol)
   Genes: WP_003325570.1 or WP_003325759.1

15. Purine-Nucleoside Phosphorylase (Guanosine), EC 2.4.2.1, 2.4.2.15
   Guanosine + hydrogenphosphate <-> Guanine + alpha-D-Ribose 1-phosphate  (cytosol)
   Genes: (BATR132_RS08070 or BATR132_RS08540 or BATR132_RS01490) or (WP_003325759.1 or WP_003325570.1) or WP_003325260.1

Genes: BATR132_RS18690, BATR132_RS18695, WP_003329021.1, BATR132_RS12365, WP_003326242.1, BATR132_RS09800, WP_013390647.1, BATR132_RS11180, BATR132_RS04655, BATR132_RS18225, WP_003325570.1, WP_003325759.1, BATR132_RS01490, BATR132_RS08540, BATR132_RS08070, WP_003325260.1, WP_003326239.1, BATR132_RS07395, BATR132_RS17570, WP_003325677.1, BATR132_RS02585, BATR132_RS09720

Subsystem: Purine catabolism